One subsystem of GCA_003315195.1 (dienerlab/2026_strain_course), a genome-scale metabolic model of an organism or community that the file does not name: 5 reactions and 4 genes.

1. O-acetyl-L-homoserine:methanethiol 3-amino-3-carboxypropyltransferase, EC 2.5.1.49
   MTTL + O-Acetyl-L-homoserine -> H+ + L-Methionine + Acetate  (cytosol)
   Genes: QNRV01000008_1_48

2. O-acetyl-L-homoserine:hydrogen sulfide S-(3-amino-3-carboxypropyl)transferase, EC 2.5.1.49
   O-Acetyl-L-homoserine + H2S -> Homocysteine + Acetate  (cytosol)
   Genes: QNRV01000008_1_48

3. 5-Methylthio-5-deoxy-D-ribose-1-phosphate ketol-isomerase, EC 5.3.1.23
   methylthioribose-1-phosphate <-> methylthioribulose-1-phosphate  (cytosol)
   Genes: QNRV01000005_1_59

4. O3-acetyl-L-serine:thiosulfate 2-amino-2-carboxyethyltransferase (reducing, L-cysteine-forming), EC 2.5.1.47
   O-Acetyl-L-serine + H2S2O3 + trdrd -> H+ + Acetate + L-Cysteine + trdox + Sulfite  (cytosol)
   Genes: QNRV01000001_1_155 or QNRV01000002_1_1 or QNRV01000008_1_48

5. S-methyl-5-thioribose-1-phosphate isomerase, EC 5.3.1.23
   5-Deoxyribose-1-phosphate <-> 5-deoxy-D-ribulose-1-phosphate-c0  (cytosol)
   Genes: QNRV01000005_1_59

Genes: QNRV01000008_1_48, QNRV01000005_1_59, QNRV01000001_1_155, QNRV01000002_1_1

Subsystem: S-methyl-5-thio-alpha-D-ribose 1-phosphate degradation III